S95_minglc_871_04-11-2021 (andreas-wagner-uzh/community-assembly-2022): Glyoxylate and dicarboxylate metabolism
Organism: an organism or community that the file does not name
8 reactions.
The model file names no subsystems; reactions are grouped by the subsystem or pathway that their identifiers have in BiGG, VMH, KEGG or MetaCyc, so a group may be only a fragment of its pathway.

1. rxn01012
   Dihydroxyfumarate → CO2 + hpyr  (cytosol)

2. (R,R)-Tartrate epimerase
   tartr-L ⇌ meso-Tartrate  (cytosol)

3. rxn00682
   glx + Propionyl-CoA → L-erythro-3-Methylmalyl-CoA  (cytosol)

4. rxn03440
   L-erythro-3-Methylmalyl-CoA → H2O + Mesaconyl-CoA  (cytosol)

5. oxalate:oxygen oxidoreductase
   O2 + oxa → 2 CO2 + H2O2  (cytosol)

6. rxn02243
   Dihydroxyfumarate ⇌ Oxaloglycolate  (cytosol)

7. Formyl-CoA hydrolase
   H2O + forcoa → CoA + for  (cytosol)

8. Oxalate carboxy-lyase
   oxa → CO2 + for  (cytosol)